Ubiquinone and other terpenoid-quinone biosynthesis in Enterococcus sp. FDAARGOS_553
Subsystem of 2420313.3 (emmamglass/PATHGENN), a genome-scale metabolic model of Enterococcus sp. FDAARGOS_553. It holds 22 reactions and 21 genes.
The model file names no subsystems; reactions are grouped by the subsystem or pathway that their identifiers have in BiGG, VMH, KEGG or MetaCyc, so a group may be only a fragment of its pathway.
Identifiers like ecas:ECBG_02738 are KEGG genes, often of other species, which seem to stand in for this genome's matching genes.

- Chorismate <-> Isochorismate in the cytosol. Menf (EC 5.4.4.2, 5.4.99.6), encoded by ecas:ECBG_02738.
- 2-Oxoglutarate + H+ + Isochorismate -> 2-Succinyl-5-enolpyruvyl-6-hydroxy-3-cyclohexene-1-carboxylate + CO2 in the cytosol. Sephchc Synthase (EC 2.2.1.9), encoded by ecas:ECBG_02739.
- 2-Succinyl-5-enolpyruvyl-6-hydroxy-3-cyclohexene-1-carboxylate -> SHCHC + Pyruvate in the cytosol. 5-Enolpyruvoyl-6-Hydroxy-2-Succinylcyclohex-3-Ene-1-Carboxylate Pyruvate-Lyase [(1R,6R)-6-Hydroxy-2-Succinylcyclohexa-2,4-Diene-1-Carboxylate-Forming] (EC 4.2.99.20), encoded by ecas:ECBG_02740.
- SHCHC -> H2O + Succinylbenzoate in the cytosol. (1R,6R)-6-hydroxy-2-succinylcyclohexa-2,4-diene-1-carboxylate hydrolyase (2-succinylbenzoate-forming) (EC 4.2.1.113), encoded by ega:AL523_00630.
- Succinylbenzoate + ATP + CoA -> Succinylbenzoyl-CoA + PPi + AMP + H+ in the cytosol. O-Succinylbenzoate:CoA ligase (AMP-forming) (EC 6.2.1.26), encoded by ega:AL523_00650.
- Succinylbenzoyl-CoA + H+ <-> 1,4-Dihydroxy-2-naphthoyl-CoA + H2O in the cytosol. Naphthoate Synthase (EC 4.1.3.36), encoded by ega:AL523_00655.
- H2O + 1,4-Dihydroxy-2-naphthoyl-CoA -> CoA + H+ + 1-4-Dihydroxy-2-naphthoate in the cytosol. 1,4-dihydroxy-2-naphthoyl-CoA hydrolase (EC 3.1.2.28), encoded by ega:AL523_00660.
- 1-4-Dihydroxy-2-naphthoate + Phytyl diphosphate -> Demethylphylloquinone + CO2 + PPi + 2 H+ in the cytosol. rxn04673 (EC 2.5.1.-), encoded by ecas:ECBG_03005 or ecas:ECBG_01222.
- S-Adenosyl-L-methionine + Demethylphylloquinone -> Vitamin K1 + S-Adenosyl-homocysteine + H+ in the cytosol. rxn04674 (EC 2.1.1.163), encoded by anm:GFC28_142 or lfa:LFA_3640 or efc:EFAU004_02307.
- 2-Octaprenyl-3-methyl-5-hydroxy-6-methoxy-1,4-benzoquinone + S-Adenosyl-L-methionine <-> Ubiquinone-8 + S-Adenosyl-homocysteine + 3 H+ in the cytosol. R05614 (EC 2.1.1.64), encoded by deh:cbdbA631 or dori:FH5T_20365.
- 2-Octaprenyl-6-hydroxyphenol + S-Adenosyl-L-methionine <-> 2-Octaprenyl-6-methoxyphenol + S-Adenosyl-homocysteine + H+ in the cytosol. S-Adenosyl-L-Methionine:3-(All-Trans-Octaprenyl)Benzene-1,2-Diol 2-O-Methyltransferase (EC 2.1.1.222), encoded by deh:cbdbA631 or dori:FH5T_20365.
- 3-Polyprenylcatechol + S-Adenosyl-L-methionine <-> 2-Polyprenyl-6-methoxyphenol + S-Adenosyl-homocysteine + H+ in the cytosol. S-Adenosyl-L-Methionine:3-Polyprenylcatechol 1-O-Methyltransferase; (EC 2.1.1.-, 2.1.1.222), encoded by deh:cbdbA631 or dori:FH5T_20365.
- 2-Polyprenyl-3-methyl-5-hydroxy-6-methoxy-1,4-benzoquinone + S-Adenosyl-L-methionine <-> Q + S-Adenosyl-homocysteine in the cytosol. R08781 (EC 2.1.1.114, 2.1.1.64), encoded by deh:cbdbA631 or dori:FH5T_20365.
- 2-Polyprenyl-6-methoxy-1,4-benzoquinone + S-Adenosyl-L-methionine <-> 2-Polyprenyl-3-methyl-6-methoxy-1,4-benzoquinone + S-Adenosyl-homocysteine + H+ in the cytosol. R08774 (EC 2.1.1.201), encoded by anm:GFC28_142 or lfa:LFA_3640 or efc:EFAU004_02307.
- S-Adenosyl-L-methionine + 2dmmq7 <-> S-Adenosyl-homocysteine + H+ + mql7 in the cytosol. S-Adenosyl-L-Methione:Demethylmenaquinone Methyltransferase (EC 2.1.1.163), encoded by anm:GFC28_142 or lfa:LFA_3640 or efc:EFAU004_02307.
- Demethylmenaquinol + S-Adenosyl-L-methionine <-> S-Adenosyl-homocysteine + H+ + Menaquinol in the cytosol. S-adenosyl-L-methione:demethylmenaquinol methyltransferase (EC 2.1.1.163), encoded by anm:GFC28_142 or lfa:LFA_3640 or efc:EFAU004_02307.
- mql7 + NADH + H+ <-> Menaquinol + NAD in the cytosol. Nadh:Menaquinone Oxidoreductase (EC 1.6.5.2), encoded by puf:UFO1_3553 or bcz:BCE33L3128.
- L-Tyrosine + 2-Oxoglutarate <-> p-hydroxyphenylpyruvate + L-Glutamate in the cytosol. Tyrosine Transaminase (EC 2.6.1.1, 2.6.1.5, 2.6.1.57), encoded by nou:Natoc_0994 or mdv:C5Q96_00430 or pfu:PF0522.
- 4-Hydroxybenzoyl-CoA + H2O -> 4-Hydroxybenzoate + CoA + H+ in the cytosol. 4-Hydroxybenzoyl-CoA hydrolase (EC 3.1.2.23), encoded by agl:PYTT_2552.
- 2-Octaprenyl-6-methoxy-1,4-benzoquinone + S-Adenosyl-L-methionine -> 2-Octaprenyl-3-methyl-6-methoxy-1,4-benzoquinone + S-Adenosyl-homocysteine + H+ in the cytosol. rxn03397_c (EC 2.1.1.201), encoded by anm:GFC28_142 or lfa:LFA_3640 or efc:EFAU004_02307.
- 2,3-Dimethyl-5-phytylquinol -> gamma-Tocopherol in the cytosol. R07502 (EC 5.5.1.24), encoded by ega:AL523_09215.
- 2-Methyl-6-phytylquinol -> delta-Tocopherol in the cytosol. R07503, encoded by ega:AL523_09215.